modelKMX_Humantransferin (edkerk/pcSecYeastSpecies): Reactions with no subsystem (part 18 of 106)
Organism: an organism or community that the file does not name
17128 reactions and 738 genes.

3517. KLMA 10498 M9 ERADM2 sec Cue1p Ubc6p Ubc7p Doa10p complex
   KLMA_10498_M9_misf_G4 => KLMA_10498_M9_misf_G5  (endoplasmic reticulum)

3518. KLMA_10498_degradation_misfolding_c
   KLMA 10498 misfolding => KLMA 10498 subunit  (cytoplasm)

3519. r_KLMA_10498_subunit_degradation
   691 ATP + 691 H2O + KLMA 10498 subunit => 691 H+ + 691 ADP + 691 phosphate + 26 L-glycine + 42 L-serine + 36 L-glutamate + 24 L-glutamine + 31 L-aspartate + 42 L-alanine + 22 L-asparagine + 21 L-arginine + 24 L-threonine + 9 L-cysteine + 5 L-tryptophan + 8 L-methionine + 47 L-leucine + 43 L-valine + 36 L-isoleucine + 32 L-lysine + 21 L-proline + 14 L-histidine + 25 L-phenylalanine + 25 L-tyrosine  (cytoplasm)

3520. KLMA 10498 M9 cycle accumulation
   KLMA_10498_M9_misf => KLMA_10498_M9_misf2  (endoplasmic reticulum)

3521. KLMA 10498 M8 GLNG Golgi N linked glycosylation I sec Och1p complex
   3 GDP-alpha-D-mannose[Golgi] + KLMA 10498 M8[Golgi] => 3 GDP[Golgi] + KLMA 10498 M8 GNG G1[Golgi]  (Golgi)

3522. KLMA 10498 M8 GLNG Golgi N linked glycosylation II sec MPOLI complex
   3 GDP-alpha-D-mannose[Golgi] + KLMA 10498 M8 GNG G1[Golgi] => 3 GDP[Golgi] + KLMA 10498 M8 GNG G2[Golgi]  (Golgi)

3523. KLMA 10498 M8 GLNG Golgi N linked glycosylation III sec MPoLII complex
   23.4 GDP-alpha-D-mannose[Golgi] + KLMA 10498 M8 GNG G2[Golgi] => 23.4 GDP[Golgi] + KLMA 10498 M8 GNG G3[Golgi]  (Golgi)

3524. KLMA 10498 M8 GLNG Golgi N linked glycosylation II sec Mnn1p Mnn2p Mnn5p complex
   3 GDP-alpha-D-mannose[Golgi] + KLMA 10498 M8 GNG G3[Golgi] => 3 GDP[Golgi] + KLMA 10498 M8 GNG G4[Golgi]  (Golgi)

3525. KLMA_10498_M8_GNG_G4 Mature
   KLMA 10498 M8 GNG G4[Golgi] => KLMA 10498 M8 GNG G4 mature[Golgi]  (Golgi)

3526. KLMA_10498_M8_GNG_G4_mature_GLER3_final demand
   KLMA_10498_mature => KLMA_10498_folding  (endoplasmic reticulum)

3527. KLMA_10506_ERAD2B
   KLMA_10506_misf => KLMA_10506_misf_G1  (endoplasmic reticulum)

3528. KLMA_10506_ER no real function3
   KLMA_10506_misf_G1 => KLMA_10506_misf_G2  (endoplasmic reticulum)

3529. KLMA_10506_ER no real function4
   KLMA_10506_misf_G2 => KLMA_10506_misf_G3  (endoplasmic reticulum)

3530. KLMA 10506 GPImisfoldII
   KLMA_10506_misf_G3 => KLMA_10506_misf_G4  (endoplasmic reticulum)

3531. KLMA_10506_Survaliancecplx formation of misfoled protein_Yos9p_Hrd3p_Hrd1p_Usa1p_Der1p
   KLMA_10506_misf_G4 => KLMA_10506_misf_G5  (endoplasmic reticulum)

3532. KLMA 10506 ERAD sec Dsk2p Rad23p Uba1p complex
   KLMA 10506 misf G6 => KLMA 10506 misfolding  (cytoplasm)

3533. KLMA_10506_degradation_misfolding_c
   KLMA 10506 misfolding => KLMA 10506 subunit  (cytoplasm)

3534. r_KLMA_10506_subunit_degradation
   920 ATP + 920 H2O + KLMA 10506 subunit => 920 H+ + 920 ADP + 920 phosphate + 43 L-glycine + 54 L-serine + 37 L-glutamate + 30 L-glutamine + 28 L-aspartate + 50 L-alanine + 34 L-asparagine + 37 L-arginine + 43 L-threonine + 3 L-cysteine + 7 L-tryptophan + 21 L-methionine + 80 L-leucine + 47 L-valine + 52 L-isoleucine + 49 L-lysine + 29 L-proline + 12 L-histidine + 38 L-phenylalanine + 15 L-tyrosine  (cytoplasm)

3535. KLMA_10506_cycle_accumulation
   KLMA_10506_misf => KLMA_10506_misf2  (endoplasmic reticulum)

3536. KLMA_10506 Mature
   KLMA_10506[Golgi] => KLMA 10506 mature[Golgi]  (Golgi)

3537. KLMA 10508 M9 ERAD2B
   KLMA_10508_M9_misf => KLMA_10508_M9_misf_G1  (endoplasmic reticulum)

3538. KLMA 10508 M9 GPImisfoldII
   KLMA_10508_M9_misf_G3 => KLMA_10508_M9_misf_G4  (endoplasmic reticulum)

3539. KLMA_10508_M9_Survaliancecplx formation of misfoled protein_Yos9p_Hrd3p_Hrd1p_Usa1p_Der1p
   KLMA_10508_M9_misf_G4 => KLMA_10508_M9_misf_G5  (endoplasmic reticulum)

3540. KLMA_10508_degradation_misfolding_c
   KLMA 10508 misfolding => KLMA 10508 subunit  (cytoplasm)

3541. r_KLMA_10508_subunit_degradation
   737 ATP + 737 H2O + KLMA 10508 subunit => 737 H+ + 737 ADP + 737 phosphate + 28 L-glycine + 41 L-serine + 34 L-glutamate + 17 L-glutamine + 29 L-aspartate + 28 L-alanine + 33 L-asparagine + 37 L-arginine + 35 L-threonine + 11 L-cysteine + 8 L-tryptophan + 14 L-methionine + 65 L-leucine + 40 L-valine + 41 L-isoleucine + 26 L-lysine + 20 L-proline + 11 L-histidine + 26 L-phenylalanine + 24 L-tyrosine  (cytoplasm)

3542. KLMA 10508 M9 cycle accumulation
   KLMA_10508_M9_misf => KLMA_10508_M9_misf2  (endoplasmic reticulum)

3543. KLMA 10508 M8 GLNG Golgi N linked glycosylation I sec Och1p complex
   GDP-alpha-D-mannose[Golgi] + KLMA 10508 M8[Golgi] => GDP[Golgi] + KLMA 10508 M8 GNG G1[Golgi]  (Golgi)

3544. KLMA 10508 M8 GLNG Golgi N linked glycosylation II sec MPOLI complex
   GDP-alpha-D-mannose[Golgi] + KLMA 10508 M8 GNG G1[Golgi] => GDP[Golgi] + KLMA 10508 M8 GNG G2[Golgi]  (Golgi)

3545. KLMA 10508 M8 GLNG Golgi N linked glycosylation III sec MPoLII complex
   7.8 GDP-alpha-D-mannose[Golgi] + KLMA 10508 M8 GNG G2[Golgi] => 7.8 GDP[Golgi] + KLMA 10508 M8 GNG G3[Golgi]  (Golgi)

3546. KLMA 10508 M8 GLNG Golgi N linked glycosylation II sec Mnn1p Mnn2p Mnn5p complex
   GDP-alpha-D-mannose[Golgi] + KLMA 10508 M8 GNG G3[Golgi] => GDP[Golgi] + KLMA 10508 M8 GNG G4[Golgi]  (Golgi)

3547. KLMA_10508_M8_GNG_G4 Mature
   KLMA 10508 M8 GNG G4[Golgi] => KLMA 10508 M8 GNG G4 mature[Golgi]  (Golgi)

3548. KLMA_10508_M8_GNG_G4_mature_GLER3_final demand
   KLMA_10508_mature => KLMA_10508_folding  (endoplasmic reticulum)

3549. KLMA 10516 M9 ERAD2B
   KLMA_10516_M9_misf => KLMA_10516_M9_misf_G1  (endoplasmic reticulum)

3550. KLMA 10516 M9 GPImisfoldII
   KLMA_10516_M9_misf_G3 => KLMA_10516_M9_misf_G4  (endoplasmic reticulum)

3551. KLMA_10516_M9_Survaliancecplx formation of misfoled protein_Yos9p_Hrd3p_Hrd1p_Usa1p_Der1p
   KLMA_10516_M9_misf_G4 => KLMA_10516_M9_misf_G5  (endoplasmic reticulum)

3552. KLMA_10516_degradation_misfolding_c
   KLMA 10516 misfolding => KLMA 10516 subunit  (cytoplasm)

3553. r_KLMA_10516_subunit_degradation
   436 ATP + 436 H2O + KLMA 10516 subunit => 436 H+ + 436 ADP + 436 phosphate + 47 L-glycine + 37 L-serine + 6 L-glutamate + 7 L-glutamine + 26 L-aspartate + 13 L-alanine + 28 L-asparagine + 5 L-arginine + 28 L-threonine + 8 L-cysteine + 5 L-tryptophan + 2 L-methionine + 17 L-leucine + 37 L-valine + 20 L-isoleucine + 21 L-lysine + 7 L-proline + 6 L-histidine + 10 L-phenylalanine + 7 L-tyrosine  (cytoplasm)

3554. KLMA 10516 M9 cycle accumulation
   KLMA_10516_M9_misf => KLMA_10516_M9_misf2  (endoplasmic reticulum)

3555. KLMA 10516 M8 GLNG Golgi N linked glycosylation I sec Och1p complex
   GDP-alpha-D-mannose[Golgi] + KLMA 10516 M8[Golgi] => GDP[Golgi] + KLMA 10516 M8 GNG G1[Golgi]  (Golgi)

3556. KLMA 10516 M8 GLNG Golgi N linked glycosylation II sec MPOLI complex
   GDP-alpha-D-mannose[Golgi] + KLMA 10516 M8 GNG G1[Golgi] => GDP[Golgi] + KLMA 10516 M8 GNG G2[Golgi]  (Golgi)

3557. KLMA 10516 M8 GLNG Golgi N linked glycosylation III sec MPoLII complex
   7.8 GDP-alpha-D-mannose[Golgi] + KLMA 10516 M8 GNG G2[Golgi] => 7.8 GDP[Golgi] + KLMA 10516 M8 GNG G3[Golgi]  (Golgi)

3558. KLMA 10516 M8 GLNG Golgi N linked glycosylation II sec Mnn1p Mnn2p Mnn5p complex
   GDP-alpha-D-mannose[Golgi] + KLMA 10516 M8 GNG G3[Golgi] => GDP[Golgi] + KLMA 10516 M8 GNG G4[Golgi]  (Golgi)

3559. KLMA_10516_M8_GNG_G4 Mature
   KLMA 10516 M8 GNG G4[Golgi] => KLMA 10516 M8 GNG G4 mature[Golgi]  (Golgi)

3560. KLMA 10518 OG M1 M9 ERAD2B
   KLMA_10518_OG_M1_M9_misf => KLMA_10518_OG_M1_M9_misf_G1  (endoplasmic reticulum)

3561. KLMA 10518 OG M1 M9 GPImisfoldII
   KLMA_10518_OG_M1_M9_misf_G3 => KLMA_10518_OG_M1_M9_misf_G4  (endoplasmic reticulum)

3562. KLMA_10518_OG_M1_M9_Survaliancecplx formation of misfoled protein_Yos9p_Hrd3p_Hrd1p_Usa1p_Der1p
   KLMA_10518_OG_M1_M9_misf_G4 => KLMA_10518_OG_M1_M9_misf_G5  (endoplasmic reticulum)

3563. KLMA_10518_degradation_misfolding_c
   KLMA 10518 misfolding => KLMA 10518 subunit  (cytoplasm)

3564. r_KLMA_10518_subunit_degradation
   700 ATP + 700 H2O + KLMA 10518 subunit => 700 H+ + 700 ADP + 700 phosphate + 40 L-glycine + 54 L-serine + 17 L-glutamate + 17 L-glutamine + 41 L-aspartate + 27 L-alanine + 50 L-asparagine + 12 L-arginine + 39 L-threonine + L-cysteine + 15 L-tryptophan + 6 L-methionine + 33 L-leucine + 38 L-valine + 21 L-isoleucine + 23 L-lysine + 26 L-proline + 13 L-histidine + 36 L-phenylalanine + 31 L-tyrosine  (cytoplasm)

3565. KLMA 10518 OG M1 M9 cycle accumulation
   KLMA_10518_OG_M1_M9_misf => KLMA_10518_OG_M1_M9_misf2  (endoplasmic reticulum)

3566. KLMA 10518 OG M1 M8 GLNG Golgi N linked glycosylation I sec Och1p complex
   12 GDP-alpha-D-mannose[Golgi] + KLMA 10518 OG M1 M8[Golgi] => 12 GDP[Golgi] + KLMA 10518 OG M1 M8 GNG G1[Golgi]  (Golgi)

3567. KLMA 10518 OG M1 M8 GLNG Golgi N linked glycosylation II sec MPOLI complex
   12 GDP-alpha-D-mannose[Golgi] + KLMA 10518 OG M1 M8 GNG G1[Golgi] => 12 GDP[Golgi] + KLMA 10518 OG M1 M8 GNG G2[Golgi]  (Golgi)

3568. KLMA 10518 OG M1 M8 GLNG Golgi N linked glycosylation III sec MPoLII complex
   93.6 GDP-alpha-D-mannose[Golgi] + KLMA 10518 OG M1 M8 GNG G2[Golgi] => 93.6 GDP[Golgi] + KLMA 10518 OG M1 M8 GNG G3[Golgi]  (Golgi)

3569. KLMA 10518 OG M1 M8 GLNG Golgi N linked glycosylation II sec Mnn1p Mnn2p Mnn5p complex
   12 GDP-alpha-D-mannose[Golgi] + KLMA 10518 OG M1 M8 GNG G3[Golgi] => 12 GDP[Golgi] + KLMA 10518 OG M1 M8 GNG G4[Golgi]  (Golgi)

3570. KLMA 10518 OG M1 M8 GNG G4 GLOG Golgi O linked manosylation I sec Kre2p ktr1p ktr3p complex
   3 GDP-alpha-D-mannose[Golgi] + KLMA 10518 OG M1 M8 GNG G4[Golgi] => 3 GDP[Golgi] + KLMA 10518 OG M1 M8 GNG G4 GOG G1[Golgi]  (Golgi)

3571. KLMA 10518 OG M1 M8 GNG G4 GLOG Golgi O linked manosylation II sec Mnn1p complex
   2 GDP-alpha-D-mannose[Golgi] + KLMA 10518 OG M1 M8 GNG G4 GOG G1[Golgi] => 2 GDP[Golgi] + KLMA 10518 OG M1 M8 GNG G4 GOG G2[Golgi]  (Golgi)

3572. KLMA_10518_OG_M1_M8_GNG_G4_GOG_G2 Mature
   KLMA 10518 OG M1 M8 GNG G4 GOG G2[Golgi] => KLMA 10518 OG M1 M8 GNG G4 GOG G2 mature[Golgi]  (Golgi)

3573. KLMA_10519_ERAD2B
   KLMA_10519_misf => KLMA_10519_misf_G1  (endoplasmic reticulum)

3574. KLMA_10519_ER no real function3
   KLMA_10519_misf_G1 => KLMA_10519_misf_G2  (endoplasmic reticulum)

3575. KLMA_10519_ER no real function4
   KLMA_10519_misf_G2 => KLMA_10519_misf_G3  (endoplasmic reticulum)

3576. KLMA 10519 GPImisfoldII
   KLMA_10519_misf_G3 => KLMA_10519_misf_G4  (endoplasmic reticulum)

3577. KLMA_10519_Survaliancecplx formation of misfoled protein_Yos9p_Hrd3p_Hrd1p_Usa1p_Der1p
   KLMA_10519_misf_G4 => KLMA_10519_misf_G5  (endoplasmic reticulum)

3578. KLMA 10519 ERAD sec Dsk2p Rad23p Uba1p complex
   KLMA 10519 misf G6 => KLMA 10519 misfolding  (cytoplasm)

3579. KLMA_10519_degradation_misfolding_c
   KLMA 10519 misfolding => KLMA 10519 subunit  (cytoplasm)

3580. r_KLMA_10519_subunit_degradation
   759 ATP + 759 H2O + KLMA 10519 subunit => 759 H+ + 759 ADP + 759 phosphate + 33 L-glycine + 52 L-serine + 17 L-glutamate + 18 L-glutamine + 17 L-aspartate + 49 L-alanine + 10 L-asparagine + 23 L-arginine + 39 L-threonine + 7 L-cysteine + 19 L-tryptophan + 14 L-methionine + 60 L-leucine + 56 L-valine + 49 L-isoleucine + 24 L-lysine + 20 L-proline + 13 L-histidine + 37 L-phenylalanine + 28 L-tyrosine  (cytoplasm)

3581. KLMA_10519_cycle_accumulation
   KLMA_10519_misf => KLMA_10519_misf2  (endoplasmic reticulum)

3582. KLMA_10519 Mature
   KLMA_10519[Golgi] => KLMA 10519 mature[Golgi]  (Golgi)

3583. KLMA 10527 OG M1 M9 ERAD2B
   KLMA_10527_OG_M1_M9_misf => KLMA_10527_OG_M1_M9_misf_G1  (endoplasmic reticulum)

3584. KLMA 10527 OG M1 M9 GPImisfoldII
   KLMA_10527_OG_M1_M9_misf_G3 => KLMA_10527_OG_M1_M9_misf_G4  (endoplasmic reticulum)

3585. KLMA_10527_OG_M1_M9_Survaliancecplx formation of misfoled protein_Yos9p_Hrd3p_Hrd1p_Usa1p_Der1p
   KLMA_10527_OG_M1_M9_misf_G4 => KLMA_10527_OG_M1_M9_misf_G5  (endoplasmic reticulum)

3586. KLMA_10527_degradation_misfolding_c
   KLMA 10527 misfolding => KLMA 10527 subunit  (cytoplasm)

3587. r_KLMA_10527_subunit_degradation
   445 ATP + 445 H2O + KLMA 10527 subunit => 445 H+ + 445 ADP + 445 phosphate + 13 L-glycine + 20 L-serine + 23 L-glutamate + 36 L-glutamine + 28 L-aspartate + 15 L-alanine + 23 L-asparagine + 14 L-arginine + 16 L-threonine + 2 L-cysteine + 7 L-methionine + 41 L-leucine + 19 L-valine + 18 L-isoleucine + 29 L-lysine + 12 L-proline + 5 L-histidine + 17 L-phenylalanine + 6 L-tyrosine  (cytoplasm)

3588. KLMA 10527 OG M1 M9 cycle accumulation
   KLMA_10527_OG_M1_M9_misf => KLMA_10527_OG_M1_M9_misf2  (endoplasmic reticulum)

3589. KLMA 10527 OG M1 M8 GLNG Golgi N linked glycosylation I sec Och1p complex
   GDP-alpha-D-mannose[Golgi] + KLMA 10527 OG M1 M8[Golgi] => GDP[Golgi] + KLMA 10527 OG M1 M8 GNG G1[Golgi]  (Golgi)

3590. KLMA 10527 OG M1 M8 GLNG Golgi N linked glycosylation II sec MPOLI complex
   GDP-alpha-D-mannose[Golgi] + KLMA 10527 OG M1 M8 GNG G1[Golgi] => GDP[Golgi] + KLMA 10527 OG M1 M8 GNG G2[Golgi]  (Golgi)

3591. KLMA 10527 OG M1 M8 GLNG Golgi N linked glycosylation III sec MPoLII complex
   7.8 GDP-alpha-D-mannose[Golgi] + KLMA 10527 OG M1 M8 GNG G2[Golgi] => 7.8 GDP[Golgi] + KLMA 10527 OG M1 M8 GNG G3[Golgi]  (Golgi)

3592. KLMA 10527 OG M1 M8 GLNG Golgi N linked glycosylation II sec Mnn1p Mnn2p Mnn5p complex
   GDP-alpha-D-mannose[Golgi] + KLMA 10527 OG M1 M8 GNG G3[Golgi] => GDP[Golgi] + KLMA 10527 OG M1 M8 GNG G4[Golgi]  (Golgi)

3593. KLMA 10527 OG M1 M8 GNG G4 GLOG Golgi O linked manosylation I sec Kre2p ktr1p ktr3p complex
   3 GDP-alpha-D-mannose[Golgi] + KLMA 10527 OG M1 M8 GNG G4[Golgi] => 3 GDP[Golgi] + KLMA 10527 OG M1 M8 GNG G4 GOG G1[Golgi]  (Golgi)

3594. KLMA 10527 OG M1 M8 GNG G4 GLOG Golgi O linked manosylation II sec Mnn1p complex
   2 GDP-alpha-D-mannose[Golgi] + KLMA 10527 OG M1 M8 GNG G4 GOG G1[Golgi] => 2 GDP[Golgi] + KLMA 10527 OG M1 M8 GNG G4 GOG G2[Golgi]  (Golgi)

3595. KLMA_10527_OG_M1_M8_GNG_G4_GOG_G2 Mature
   KLMA 10527 OG M1 M8 GNG G4 GOG G2[Golgi] => KLMA 10527 OG M1 M8 GNG G4 GOG G2 mature[Golgi]  (Golgi)

3596. KLMA_10532_ERAD2B
   KLMA_10532_misf => KLMA_10532_misf_G1  (endoplasmic reticulum)

3597. KLMA_10532_ER no real function3
   KLMA_10532_misf_G1 => KLMA_10532_misf_G2  (endoplasmic reticulum)

3598. KLMA_10532_ER no real function4
   KLMA_10532_misf_G2 => KLMA_10532_misf_G3  (endoplasmic reticulum)

3599. KLMA 10532 GPImisfoldII
   KLMA_10532_misf_G3 => KLMA_10532_misf_G4  (endoplasmic reticulum)

3600. KLMA_10532_Survaliancecplx formation of misfoled protein_Yos9p_Hrd3p_Hrd1p_Usa1p_Der1p
   KLMA_10532_misf_G4 => KLMA_10532_misf_G5  (endoplasmic reticulum)

3601. KLMA 10532 ERAD sec Dsk2p Rad23p Uba1p complex
   KLMA 10532 misf G6 => KLMA 10532 misfolding  (cytoplasm)

3602. KLMA_10532_degradation_misfolding_c
   KLMA 10532 misfolding => KLMA 10532 subunit  (cytoplasm)

3603. r_KLMA_10532_subunit_degradation
   768 ATP + 768 H2O + KLMA 10532 subunit => 768 H+ + 768 ADP + 768 phosphate + 52 L-glycine + 53 L-serine + 22 L-glutamate + 10 L-glutamine + 23 L-aspartate + 36 L-alanine + 17 L-asparagine + 25 L-arginine + 24 L-threonine + 12 L-cysteine + 14 L-tryptophan + 17 L-methionine + 62 L-leucine + 55 L-valine + 57 L-isoleucine + 27 L-lysine + 20 L-proline + 11 L-histidine + 38 L-phenylalanine + 17 L-tyrosine  (cytoplasm)

3604. KLMA_10532_cycle_accumulation
   KLMA_10532_misf => KLMA_10532_misf2  (endoplasmic reticulum)

3605. KLMA_10532 Mature
   KLMA_10532[Golgi] => KLMA 10532 mature[Golgi]  (Golgi)

3606. KLMA 10545 M9 ERAD2B
   KLMA_10545_M9_misf => KLMA_10545_M9_misf_G1  (endoplasmic reticulum)

3607. KLMA 10545 M9 GPImisfoldII
   KLMA_10545_M9_misf_G3 => KLMA_10545_M9_misf_G4  (endoplasmic reticulum)

3608. KLMA_10545_M9_Survaliancecplx formation of misfoled protein_Yos9p_Hrd3p_Hrd1p_Usa1p_Der1p
   KLMA_10545_M9_misf_G4 => KLMA_10545_M9_misf_G5  (endoplasmic reticulum)

3609. KLMA_10545_degradation_misfolding_c
   KLMA 10545 misfolding => KLMA 10545 subunit  (cytoplasm)

3610. r_KLMA_10545_subunit_degradation
   695 ATP + 695 H2O + KLMA 10545 subunit => 695 H+ + 695 ADP + 695 phosphate + 46 L-glycine + 47 L-serine + 23 L-glutamate + 17 L-glutamine + 17 L-aspartate + 38 L-alanine + 21 L-asparagine + 13 L-arginine + 25 L-threonine + 10 L-cysteine + 12 L-tryptophan + 18 L-methionine + 46 L-leucine + 47 L-valine + 45 L-isoleucine + 27 L-lysine + 23 L-proline + 8 L-histidine + 36 L-phenylalanine + 17 L-tyrosine  (cytoplasm)

3611. KLMA 10545 M9 cycle accumulation
   KLMA_10545_M9_misf => KLMA_10545_M9_misf2  (endoplasmic reticulum)

3612. KLMA 10545 M8 GLNG Golgi N linked glycosylation I sec Och1p complex
   GDP-alpha-D-mannose[Golgi] + KLMA 10545 M8[Golgi] => GDP[Golgi] + KLMA 10545 M8 GNG G1[Golgi]  (Golgi)

3613. KLMA 10545 M8 GLNG Golgi N linked glycosylation II sec MPOLI complex
   GDP-alpha-D-mannose[Golgi] + KLMA 10545 M8 GNG G1[Golgi] => GDP[Golgi] + KLMA 10545 M8 GNG G2[Golgi]  (Golgi)

3614. KLMA 10545 M8 GLNG Golgi N linked glycosylation III sec MPoLII complex
   7.8 GDP-alpha-D-mannose[Golgi] + KLMA 10545 M8 GNG G2[Golgi] => 7.8 GDP[Golgi] + KLMA 10545 M8 GNG G3[Golgi]  (Golgi)

3615. KLMA 10545 M8 GLNG Golgi N linked glycosylation II sec Mnn1p Mnn2p Mnn5p complex
   GDP-alpha-D-mannose[Golgi] + KLMA 10545 M8 GNG G3[Golgi] => GDP[Golgi] + KLMA 10545 M8 GNG G4[Golgi]  (Golgi)

3616. KLMA_10545_M8_GNG_G4 Mature
   KLMA 10545 M8 GNG G4[Golgi] => KLMA 10545 M8 GNG G4 mature[Golgi]  (Golgi)

3617. KLMA 10546 M9 ERAD2B
   KLMA_10546_M9_misf => KLMA_10546_M9_misf_G1  (endoplasmic reticulum)

3618. KLMA 10546 M9 GPImisfoldII
   KLMA_10546_M9_misf_G3 => KLMA_10546_M9_misf_G4  (endoplasmic reticulum)

3619. KLMA_10546_M9_Survaliancecplx formation of misfoled protein_Yos9p_Hrd3p_Hrd1p_Usa1p_Der1p
   KLMA_10546_M9_misf_G4 => KLMA_10546_M9_misf_G5  (endoplasmic reticulum)

3620. KLMA_10546_degradation_misfolding_c
   KLMA 10546 misfolding => KLMA 10546 subunit  (cytoplasm)

3621. r_KLMA_10546_subunit_degradation
   715 ATP + 715 H2O + KLMA 10546 subunit => 715 H+ + 715 ADP + 715 phosphate + 50 L-glycine + 47 L-serine + 19 L-glutamate + 19 L-glutamine + 18 L-aspartate + 42 L-alanine + 28 L-asparagine + 18 L-arginine + 30 L-threonine + 9 L-cysteine + 12 L-tryptophan + 21 L-methionine + 40 L-leucine + 36 L-valine + 49 L-isoleucine + 25 L-lysine + 24 L-proline + 9 L-histidine + 35 L-phenylalanine + 20 L-tyrosine  (cytoplasm)

3622. KLMA 10546 M9 cycle accumulation
   KLMA_10546_M9_misf => KLMA_10546_M9_misf2  (endoplasmic reticulum)

3623. KLMA 10546 M8 GLNG Golgi N linked glycosylation I sec Och1p complex
   2 GDP-alpha-D-mannose[Golgi] + KLMA 10546 M8[Golgi] => 2 GDP[Golgi] + KLMA 10546 M8 GNG G1[Golgi]  (Golgi)

3624. KLMA 10546 M8 GLNG Golgi N linked glycosylation II sec MPOLI complex
   2 GDP-alpha-D-mannose[Golgi] + KLMA 10546 M8 GNG G1[Golgi] => 2 GDP[Golgi] + KLMA 10546 M8 GNG G2[Golgi]  (Golgi)

3625. KLMA 10546 M8 GLNG Golgi N linked glycosylation III sec MPoLII complex
   15.6 GDP-alpha-D-mannose[Golgi] + KLMA 10546 M8 GNG G2[Golgi] => 15.6 GDP[Golgi] + KLMA 10546 M8 GNG G3[Golgi]  (Golgi)

3626. KLMA 10546 M8 GLNG Golgi N linked glycosylation II sec Mnn1p Mnn2p Mnn5p complex
   2 GDP-alpha-D-mannose[Golgi] + KLMA 10546 M8 GNG G3[Golgi] => 2 GDP[Golgi] + KLMA 10546 M8 GNG G4[Golgi]  (Golgi)

3627. KLMA_10546_M8_GNG_G4 Mature
   KLMA 10546 M8 GNG G4[Golgi] => KLMA 10546 M8 GNG G4 mature[Golgi]  (Golgi)

3628. KLMA 10547 OG M1 M9 ERAD2B
   KLMA_10547_OG_M1_M9_misf => KLMA_10547_OG_M1_M9_misf_G1  (endoplasmic reticulum)

3629. KLMA 10547 OG M1 M9 GPImisfoldII
   KLMA_10547_OG_M1_M9_misf_G3 => KLMA_10547_OG_M1_M9_misf_G4  (endoplasmic reticulum)

3630. KLMA_10547_OG_M1_M9_Survaliancecplx formation of misfoled protein_Yos9p_Hrd3p_Hrd1p_Usa1p_Der1p
   KLMA_10547_OG_M1_M9_misf_G4 => KLMA_10547_OG_M1_M9_misf_G5  (endoplasmic reticulum)

3631. KLMA_10547_degradation_misfolding_c
   KLMA 10547 misfolding => KLMA 10547 subunit  (cytoplasm)

3632. r_KLMA_10547_subunit_degradation
   703 ATP + 703 H2O + KLMA 10547 subunit => 703 H+ + 703 ADP + 703 phosphate + 50 L-glycine + 48 L-serine + 20 L-glutamate + 19 L-glutamine + 21 L-aspartate + 41 L-alanine + 27 L-asparagine + 17 L-arginine + 26 L-threonine + 11 L-cysteine + 12 L-tryptophan + 23 L-methionine + 42 L-leucine + 36 L-valine + 48 L-isoleucine + 22 L-lysine + 22 L-proline + 5 L-histidine + 35 L-phenylalanine + 17 L-tyrosine  (cytoplasm)

3633. KLMA 10547 OG M1 M9 cycle accumulation
   KLMA_10547_OG_M1_M9_misf => KLMA_10547_OG_M1_M9_misf2  (endoplasmic reticulum)

3634. KLMA 10547 OG M1 M8 GLNG Golgi N linked glycosylation I sec Och1p complex
   GDP-alpha-D-mannose[Golgi] + KLMA 10547 OG M1 M8[Golgi] => GDP[Golgi] + KLMA 10547 OG M1 M8 GNG G1[Golgi]  (Golgi)

3635. KLMA 10547 OG M1 M8 GLNG Golgi N linked glycosylation II sec MPOLI complex
   GDP-alpha-D-mannose[Golgi] + KLMA 10547 OG M1 M8 GNG G1[Golgi] => GDP[Golgi] + KLMA 10547 OG M1 M8 GNG G2[Golgi]  (Golgi)

3636. KLMA 10547 OG M1 M8 GLNG Golgi N linked glycosylation III sec MPoLII complex
   7.8 GDP-alpha-D-mannose[Golgi] + KLMA 10547 OG M1 M8 GNG G2[Golgi] => 7.8 GDP[Golgi] + KLMA 10547 OG M1 M8 GNG G3[Golgi]  (Golgi)

3637. KLMA 10547 OG M1 M8 GLNG Golgi N linked glycosylation II sec Mnn1p Mnn2p Mnn5p complex
   GDP-alpha-D-mannose[Golgi] + KLMA 10547 OG M1 M8 GNG G3[Golgi] => GDP[Golgi] + KLMA 10547 OG M1 M8 GNG G4[Golgi]  (Golgi)

3638. KLMA 10547 OG M1 M8 GNG G4 GLOG Golgi O linked manosylation I sec Kre2p ktr1p ktr3p complex
   3 GDP-alpha-D-mannose[Golgi] + KLMA 10547 OG M1 M8 GNG G4[Golgi] => 3 GDP[Golgi] + KLMA 10547 OG M1 M8 GNG G4 GOG G1[Golgi]  (Golgi)

3639. KLMA 10547 OG M1 M8 GNG G4 GLOG Golgi O linked manosylation II sec Mnn1p complex
   2 GDP-alpha-D-mannose[Golgi] + KLMA 10547 OG M1 M8 GNG G4 GOG G1[Golgi] => 2 GDP[Golgi] + KLMA 10547 OG M1 M8 GNG G4 GOG G2[Golgi]  (Golgi)

3640. KLMA_10547_OG_M1_M8_GNG_G4_GOG_G2 Mature
   KLMA 10547 OG M1 M8 GNG G4 GOG G2[Golgi] => KLMA 10547 OG M1 M8 GNG G4 GOG G2 mature[Golgi]  (Golgi)

3641. KLMA 10559 OG M1 M9 ERAD2B
   KLMA_10559_OG_M1_M9_misf => KLMA_10559_OG_M1_M9_misf_G1  (endoplasmic reticulum)

3642. KLMA 10559 OG M1 M9 GPImisfoldII
   KLMA_10559_OG_M1_M9_misf_G3 => KLMA_10559_OG_M1_M9_misf_G4  (endoplasmic reticulum)

3643. KLMA_10559_OG_M1_M9_Survaliancecplx formation of misfoled protein_Yos9p_Hrd3p_Hrd1p_Usa1p_Der1p
   KLMA_10559_OG_M1_M9_misf_G4 => KLMA_10559_OG_M1_M9_misf_G5  (endoplasmic reticulum)

3644. KLMA_10559_degradation_misfolding_c
   KLMA 10559 misfolding => KLMA 10559 subunit  (cytoplasm)

3645. r_KLMA_10559_subunit_degradation
   803 ATP + 803 H2O + KLMA 10559 subunit => 803 H+ + 803 ADP + 803 phosphate + 29 L-glycine + 54 L-serine + 27 L-glutamate + 19 L-glutamine + 52 L-aspartate + 26 L-alanine + 33 L-asparagine + 22 L-arginine + 46 L-threonine + 3 L-cysteine + 14 L-tryptophan + 13 L-methionine + 53 L-leucine + 38 L-valine + 42 L-isoleucine + 37 L-lysine + 41 L-proline + 19 L-histidine + 29 L-phenylalanine + 22 L-tyrosine  (cytoplasm)

3646. KLMA 10559 OG M1 M9 cycle accumulation
   KLMA_10559_OG_M1_M9_misf => KLMA_10559_OG_M1_M9_misf2  (endoplasmic reticulum)

3647. KLMA 10559 OG M1 M8 GLNG Golgi N linked glycosylation I sec Och1p complex
   5 GDP-alpha-D-mannose[Golgi] + KLMA 10559 OG M1 M8[Golgi] => 5 GDP[Golgi] + KLMA 10559 OG M1 M8 GNG G1[Golgi]  (Golgi)

3648. KLMA 10559 OG M1 M8 GLNG Golgi N linked glycosylation II sec MPOLI complex
   5 GDP-alpha-D-mannose[Golgi] + KLMA 10559 OG M1 M8 GNG G1[Golgi] => 5 GDP[Golgi] + KLMA 10559 OG M1 M8 GNG G2[Golgi]  (Golgi)

3649. KLMA 10559 OG M1 M8 GLNG Golgi N linked glycosylation III sec MPoLII complex
   39 GDP-alpha-D-mannose[Golgi] + KLMA 10559 OG M1 M8 GNG G2[Golgi] => 39 GDP[Golgi] + KLMA 10559 OG M1 M8 GNG G3[Golgi]  (Golgi)

3650. KLMA 10559 OG M1 M8 GLNG Golgi N linked glycosylation II sec Mnn1p Mnn2p Mnn5p complex
   5 GDP-alpha-D-mannose[Golgi] + KLMA 10559 OG M1 M8 GNG G3[Golgi] => 5 GDP[Golgi] + KLMA 10559 OG M1 M8 GNG G4[Golgi]  (Golgi)

3651. KLMA 10559 OG M1 M8 GNG G4 GLOG Golgi O linked manosylation I sec Kre2p ktr1p ktr3p complex
   9 GDP-alpha-D-mannose[Golgi] + KLMA 10559 OG M1 M8 GNG G4[Golgi] => 9 GDP[Golgi] + KLMA 10559 OG M1 M8 GNG G4 GOG G1[Golgi]  (Golgi)

3652. KLMA 10559 OG M1 M8 GNG G4 GLOG Golgi O linked manosylation II sec Mnn1p complex
   6 GDP-alpha-D-mannose[Golgi] + KLMA 10559 OG M1 M8 GNG G4 GOG G1[Golgi] => 6 GDP[Golgi] + KLMA 10559 OG M1 M8 GNG G4 GOG G2[Golgi]  (Golgi)

3653. KLMA_10559_OG_M1_M8_GNG_G4_GOG_G2 Mature
   KLMA 10559 OG M1 M8 GNG G4 GOG G2[Golgi] => KLMA 10559 OG M1 M8 GNG G4 GOG G2 mature[Golgi]  (Golgi)

3654. KLMA_10564 folding into m
   KLMA 10564 peptide => KLMA 10564 folding  (mitochondrion)

3655. KLMA_10564 Misfolding
   KLMA 10564 folding => KLMA 10564 misfolding  (mitochondrion)

3656. KLMA_10564 Misfolding
   KLMA 10564 misfolding => KLMA 10564 subunit  (mitochondrion)

3657. KLMA_10581 folding into mm
   KLMA_10581_peptide => KLMA_10581_folding  (mitochondrial membrane)

3658. KLMA_10581 Misfolding
   KLMA_10581_folding => KLMA_10581_misfolding  (mitochondrial membrane)

3659. KLMA_10581 Misfolding
   KLMA_10581_misfolding => KLMA_10581_subunit  (mitochondrial membrane)

3660. KLMA_10598_ERAD2B
   KLMA_10598_misf => KLMA_10598_misf_G1  (endoplasmic reticulum)

3661. KLMA_10598_ER no real function3
   KLMA_10598_misf_G1 => KLMA_10598_misf_G2  (endoplasmic reticulum)

3662. KLMA_10598_ER no real function4
   KLMA_10598_misf_G2 => KLMA_10598_misf_G3  (endoplasmic reticulum)

3663. KLMA 10598 GPImisfoldII
   KLMA_10598_misf_G3 => KLMA_10598_misf_G4  (endoplasmic reticulum)

3664. KLMA 10598 sec Cue1p Ubc6p Ubc7p Hrd1p Hrd3p Der1p complex
   KLMA_10598_misf_G4 => KLMA_10598_misf_G5  (endoplasmic reticulum)

3665. KLMA_10598_ERADM2_sec_Cue1p_Ubc6p_Ubc7p_Doa10p_complex
   KLMA_10598_misf_G4 => KLMA_10598_misf_G5  (endoplasmic reticulum)

3666. KLMA 10598 ERAD sec Dsk2p Rad23p Uba1p complex
   KLMA 10598 misf G6 => KLMA 10598 misfolding  (cytoplasm)

3667. KLMA_10598_degradation_misfolding_c
   KLMA 10598 misfolding => KLMA 10598 subunit  (cytoplasm)

3668. r_KLMA_10598_subunit_degradation
   274 ATP + 274 H2O + KLMA 10598 subunit => 274 H+ + 274 ADP + 274 phosphate + 14 L-glycine + 8 L-serine + 7 L-glutamate + 8 L-glutamine + 8 L-aspartate + 13 L-alanine + 8 L-asparagine + 11 L-arginine + 11 L-threonine + L-cysteine + 8 L-tryptophan + 5 L-methionine + 32 L-leucine + 8 L-valine + 26 L-isoleucine + 8 L-lysine + 9 L-proline + 4 L-histidine + 16 L-phenylalanine + 7 L-tyrosine  (cytoplasm)

3669. KLMA_10598_cycle_accumulation
   KLMA_10598_misf => KLMA_10598_misf2  (endoplasmic reticulum)

3670. KLMA_10598 Mature
   KLMA_10598[Golgi] => KLMA 10598 mature[Golgi]  (Golgi)

3671. KLMA_10598_mature_GLER3_final demand
   KLMA_10598_mature => KLMA_10598_folding  (endoplasmic reticulum)

3672. KLMA 10599 OG M1 M9 ERAD2B
   KLMA_10599_OG_M1_M9_misf => KLMA_10599_OG_M1_M9_misf_G1  (endoplasmic reticulum)

3673. KLMA 10599 OG M1 M9 GPImisfoldII
   KLMA_10599_OG_M1_M9_misf_G3 => KLMA_10599_OG_M1_M9_misf_G4  (endoplasmic reticulum)

3674. KLMA 10599 OG M1 M9 sec Cue1p Ubc6p Ubc7p Hrd1p Hrd3p Der1p complex
   KLMA_10599_OG_M1_M9_misf_G4 => KLMA_10599_OG_M1_M9_misf_G5  (endoplasmic reticulum)

3675. KLMA 10599 OG M1 M9 ERADM2 sec Cue1p Ubc6p Ubc7p Doa10p complex
   KLMA_10599_OG_M1_M9_misf_G4 => KLMA_10599_OG_M1_M9_misf_G5  (endoplasmic reticulum)

3676. KLMA_10599_degradation_misfolding_c
   KLMA 10599 misfolding => KLMA 10599 subunit  (cytoplasm)

3677. r_KLMA_10599_subunit_degradation
   703 ATP + 703 H2O + KLMA 10599 subunit => 703 H+ + 703 ADP + 703 phosphate + 41 L-glycine + 36 L-serine + 29 L-glutamate + 14 L-glutamine + 31 L-aspartate + 34 L-alanine + 14 L-asparagine + 34 L-arginine + 30 L-threonine + 10 L-cysteine + 4 L-tryptophan + 14 L-methionine + 55 L-leucine + 31 L-valine + 37 L-isoleucine + 38 L-lysine + 26 L-proline + 11 L-histidine + 29 L-phenylalanine + 24 L-tyrosine  (cytoplasm)

3678. KLMA 10599 OG M1 M9 cycle accumulation
   KLMA_10599_OG_M1_M9_misf => KLMA_10599_OG_M1_M9_misf2  (endoplasmic reticulum)

3679. KLMA 10599 OG M1 M8 GLNG Golgi N linked glycosylation I sec Och1p complex
   3 GDP-alpha-D-mannose[Golgi] + KLMA 10599 OG M1 M8[Golgi] => 3 GDP[Golgi] + KLMA 10599 OG M1 M8 GNG G1[Golgi]  (Golgi)

3680. KLMA 10599 OG M1 M8 GLNG Golgi N linked glycosylation II sec MPOLI complex
   3 GDP-alpha-D-mannose[Golgi] + KLMA 10599 OG M1 M8 GNG G1[Golgi] => 3 GDP[Golgi] + KLMA 10599 OG M1 M8 GNG G2[Golgi]  (Golgi)

3681. KLMA 10599 OG M1 M8 GLNG Golgi N linked glycosylation III sec MPoLII complex
   23.4 GDP-alpha-D-mannose[Golgi] + KLMA 10599 OG M1 M8 GNG G2[Golgi] => 23.4 GDP[Golgi] + KLMA 10599 OG M1 M8 GNG G3[Golgi]  (Golgi)

3682. KLMA 10599 OG M1 M8 GLNG Golgi N linked glycosylation II sec Mnn1p Mnn2p Mnn5p complex
   3 GDP-alpha-D-mannose[Golgi] + KLMA 10599 OG M1 M8 GNG G3[Golgi] => 3 GDP[Golgi] + KLMA 10599 OG M1 M8 GNG G4[Golgi]  (Golgi)

3683. KLMA 10599 OG M1 M8 GNG G4 GLOG Golgi O linked manosylation I sec Kre2p ktr1p ktr3p complex
   3 GDP-alpha-D-mannose[Golgi] + KLMA 10599 OG M1 M8 GNG G4[Golgi] => 3 GDP[Golgi] + KLMA 10599 OG M1 M8 GNG G4 GOG G1[Golgi]  (Golgi)

3684. KLMA 10599 OG M1 M8 GNG G4 GLOG Golgi O linked manosylation II sec Mnn1p complex
   2 GDP-alpha-D-mannose[Golgi] + KLMA 10599 OG M1 M8 GNG G4 GOG G1[Golgi] => 2 GDP[Golgi] + KLMA 10599 OG M1 M8 GNG G4 GOG G2[Golgi]  (Golgi)

3685. KLMA_10599_OG_M1_M8_GNG_G4_GOG_G2 Mature
   KLMA 10599 OG M1 M8 GNG G4 GOG G2[Golgi] => KLMA 10599 OG M1 M8 GNG G4 GOG G2 mature[Golgi]  (Golgi)

3686. KLMA_10599_OG_M1_M8_GNG_G4_GOG_G2_mature_GLER3_final demand
   KLMA_10599_mature => KLMA_10599_folding  (endoplasmic reticulum)

3687. KLMA_10621 folding into m
   KLMA 10621 peptide => KLMA 10621 folding  (mitochondrion)

3688. KLMA_10621 Misfolding
   KLMA 10621 folding => KLMA 10621 misfolding  (mitochondrion)

3689. KLMA_10621 Misfolding
   KLMA 10621 misfolding => KLMA 10621 subunit  (mitochondrion)

3690. KLMA_10626 folding into m
   KLMA 10626 peptide => KLMA 10626 folding  (mitochondrion)

3691. KLMA_10626 Misfolding
   KLMA 10626 folding => KLMA 10626 misfolding  (mitochondrion)

3692. KLMA_10626 Misfolding
   KLMA 10626 misfolding => KLMA 10626 subunit  (mitochondrion)

3693. KLMA 10635 M9 ERAD2B
   KLMA_10635_M9_misf => KLMA_10635_M9_misf_G1  (endoplasmic reticulum)

3694. KLMA 10635 M9 GPImisfoldII
   KLMA_10635_M9_misf_G3 => KLMA_10635_M9_misf_G4  (endoplasmic reticulum)

3695. KLMA_10635_M9_Survaliancecplx formation of misfoled protein_Yos9p_Hrd3p_Hrd1p_Usa1p_Der1p
   KLMA_10635_M9_misf_G4 => KLMA_10635_M9_misf_G5  (endoplasmic reticulum)

3696. KLMA_10635_degradation_misfolding_c
   KLMA 10635 misfolding => KLMA 10635 subunit  (cytoplasm)

3697. r_KLMA_10635_subunit_degradation
   689 ATP + 689 H2O + KLMA 10635 subunit => 689 H+ + 689 ADP + 689 phosphate + 34 L-glycine + 39 L-serine + 22 L-glutamate + 11 L-glutamine + 22 L-aspartate + 40 L-alanine + 21 L-asparagine + 18 L-arginine + 27 L-threonine + 10 L-cysteine + 10 L-tryptophan + 18 L-methionine + 56 L-leucine + 38 L-valine + 46 L-isoleucine + 33 L-lysine + 16 L-proline + 13 L-histidine + 40 L-phenylalanine + 17 L-tyrosine  (cytoplasm)

3698. KLMA 10635 M9 cycle accumulation
   KLMA_10635_M9_misf => KLMA_10635_M9_misf2  (endoplasmic reticulum)

3699. KLMA 10635 M8 GLNG Golgi N linked glycosylation I sec Och1p complex
   3 GDP-alpha-D-mannose[Golgi] + KLMA 10635 M8[Golgi] => 3 GDP[Golgi] + KLMA 10635 M8 GNG G1[Golgi]  (Golgi)

3700. KLMA 10635 M8 GLNG Golgi N linked glycosylation II sec MPOLI complex
   3 GDP-alpha-D-mannose[Golgi] + KLMA 10635 M8 GNG G1[Golgi] => 3 GDP[Golgi] + KLMA 10635 M8 GNG G2[Golgi]  (Golgi)

3701. KLMA 10635 M8 GLNG Golgi N linked glycosylation III sec MPoLII complex
   23.4 GDP-alpha-D-mannose[Golgi] + KLMA 10635 M8 GNG G2[Golgi] => 23.4 GDP[Golgi] + KLMA 10635 M8 GNG G3[Golgi]  (Golgi)

3702. KLMA 10635 M8 GLNG Golgi N linked glycosylation II sec Mnn1p Mnn2p Mnn5p complex
   3 GDP-alpha-D-mannose[Golgi] + KLMA 10635 M8 GNG G3[Golgi] => 3 GDP[Golgi] + KLMA 10635 M8 GNG G4[Golgi]  (Golgi)

3703. KLMA_10635_M8_GNG_G4 Mature
   KLMA 10635 M8 GNG G4[Golgi] => KLMA 10635 M8 GNG G4 mature[Golgi]  (Golgi)

3704. KLMA_10640 folding into p
   KLMA 10640 peptide => KLMA 10640 folding  (peroxisome)

3705. KLMA_10640 Misfolding
   KLMA 10640 folding => KLMA 10640 misfolding  (peroxisome)

3706. KLMA_10640 Misfolding
   KLMA 10640 misfolding => KLMA 10640 subunit  (peroxisome)

3707. KLMA 10649 M9 ERAD2B
   KLMA_10649_M9_misf => KLMA_10649_M9_misf_G1  (endoplasmic reticulum)

3708. KLMA 10649 M9 GPImisfoldII
   KLMA_10649_M9_misf_G3 => KLMA_10649_M9_misf_G4  (endoplasmic reticulum)

3709. KLMA_10649_M9_Survaliancecplx formation of misfoled protein_Yos9p_Hrd3p_Hrd1p_Usa1p_Der1p
   KLMA_10649_M9_misf_G4 => KLMA_10649_M9_misf_G5  (endoplasmic reticulum)

3710. KLMA_10649_degradation_misfolding_c
   KLMA 10649 misfolding => KLMA 10649 subunit  (cytoplasm)

3711. r_KLMA_10649_subunit_degradation
   702 ATP + 702 H2O + KLMA 10649 subunit => 702 H+ + 702 ADP + 702 phosphate + 45 L-glycine + 39 L-serine + 32 L-glutamate + 18 L-glutamine + 38 L-aspartate + 27 L-alanine + 29 L-asparagine + 16 L-arginine + 33 L-threonine + 8 L-cysteine + 4 L-tryptophan + 12 L-methionine + 48 L-leucine + 41 L-valine + 39 L-isoleucine + 45 L-lysine + 19 L-proline + 12 L-histidine + 21 L-phenylalanine + 15 L-tyrosine  (cytoplasm)

3712. KLMA 10649 M9 cycle accumulation
   KLMA_10649_M9_misf => KLMA_10649_M9_misf2  (endoplasmic reticulum)

3713. KLMA 10649 M8 GLNG Golgi N linked glycosylation I sec Och1p complex
   6 GDP-alpha-D-mannose[Golgi] + KLMA 10649 M8[Golgi] => 6 GDP[Golgi] + KLMA 10649 M8 GNG G1[Golgi]  (Golgi)

3714. KLMA 10649 M8 GLNG Golgi N linked glycosylation II sec MPOLI complex
   6 GDP-alpha-D-mannose[Golgi] + KLMA 10649 M8 GNG G1[Golgi] => 6 GDP[Golgi] + KLMA 10649 M8 GNG G2[Golgi]  (Golgi)

3715. KLMA 10649 M8 GLNG Golgi N linked glycosylation III sec MPoLII complex
   46.8 GDP-alpha-D-mannose[Golgi] + KLMA 10649 M8 GNG G2[Golgi] => 46.8 GDP[Golgi] + KLMA 10649 M8 GNG G3[Golgi]  (Golgi)

3716. KLMA 10649 M8 GLNG Golgi N linked glycosylation II sec Mnn1p Mnn2p Mnn5p complex
   6 GDP-alpha-D-mannose[Golgi] + KLMA 10649 M8 GNG G3[Golgi] => 6 GDP[Golgi] + KLMA 10649 M8 GNG G4[Golgi]  (Golgi)

3717. KLMA_10649_M8_GNG_G4 Mature
   KLMA 10649 M8 GNG G4[Golgi] => KLMA 10649 M8 GNG G4 mature[Golgi]  (Golgi)

3718. KLMA_10653_ERAD2B
   KLMA_10653_misf => KLMA_10653_misf_G1  (endoplasmic reticulum)

3719. KLMA_10653_ER no real function3
   KLMA_10653_misf_G1 => KLMA_10653_misf_G2  (endoplasmic reticulum)

3720. KLMA_10653_ER no real function4
   KLMA_10653_misf_G2 => KLMA_10653_misf_G3  (endoplasmic reticulum)

3721. KLMA 10653 GPImisfoldII
   KLMA_10653_misf_G3 => KLMA_10653_misf_G4  (endoplasmic reticulum)

3722. KLMA_10653_Survaliancecplx formation of misfoled protein_Yos9p_Hrd3p_Hrd1p_Usa1p_Der1p
   KLMA_10653_misf_G4 => KLMA_10653_misf_G5  (endoplasmic reticulum)

3723. KLMA 10653 ERAD sec Dsk2p Rad23p Uba1p complex
   KLMA 10653 misf G6 => KLMA 10653 misfolding  (cytoplasm)

3724. KLMA_10653_degradation_misfolding_c
   KLMA 10653 misfolding => KLMA 10653 subunit  (cytoplasm)

3725. r_KLMA_10653_subunit_degradation
   1899 ATP + 1899 H2O + KLMA 10653 subunit => 1899 H+ + 1899 ADP + 1899 phosphate + 98 L-glycine + 124 L-serine + 87 L-glutamate + 51 L-glutamine + 59 L-aspartate + 107 L-alanine + 51 L-asparagine + 68 L-arginine + 91 L-threonine + 25 L-cysteine + 18 L-tryptophan + 43 L-methionine + 140 L-leucine + 91 L-valine + 89 L-isoleucine + 85 L-lysine + 46 L-proline + 19 L-histidine + 90 L-phenylalanine + 80 L-tyrosine  (cytoplasm)

3726. KLMA_10653_cycle_accumulation
   KLMA_10653_misf => KLMA_10653_misf2  (endoplasmic reticulum)

3727. KLMA_10653 Mature
   KLMA_10653[Golgi] => KLMA 10653 mature[Golgi]  (Golgi)

3728. KLMA_10654_ERAD2B
   KLMA_10654_misf => KLMA_10654_misf_G1  (endoplasmic reticulum)

3729. KLMA_10654_ER no real function3
   KLMA_10654_misf_G1 => KLMA_10654_misf_G2  (endoplasmic reticulum)

3730. KLMA_10654_ER no real function4
   KLMA_10654_misf_G2 => KLMA_10654_misf_G3  (endoplasmic reticulum)

3731. KLMA 10654 GPImisfoldII
   KLMA_10654_misf_G3 => KLMA_10654_misf_G4  (endoplasmic reticulum)

3732. KLMA_10654_Survaliancecplx formation of misfoled protein_Yos9p_Hrd3p_Hrd1p_Usa1p_Der1p
   KLMA_10654_misf_G4 => KLMA_10654_misf_G5  (endoplasmic reticulum)

3733. KLMA 10654 ERAD sec Dsk2p Rad23p Uba1p complex
   KLMA 10654 misf G6 => KLMA 10654 misfolding  (cytoplasm)

3734. KLMA_10654_degradation_misfolding_c
   KLMA 10654 misfolding => KLMA 10654 subunit  (cytoplasm)

3735. r_KLMA_10654_subunit_degradation
   811 ATP + 811 H2O + KLMA 10654 subunit => 811 H+ + 811 ADP + 811 phosphate + 34 L-glycine + 68 L-serine + 21 L-glutamate + 15 L-glutamine + 25 L-aspartate + 54 L-alanine + 26 L-asparagine + 27 L-arginine + 29 L-threonine + 9 L-cysteine + 22 L-tryptophan + 18 L-methionine + 56 L-leucine + 45 L-valine + 43 L-isoleucine + 25 L-lysine + 21 L-proline + 9 L-histidine + 45 L-phenylalanine + 33 L-tyrosine  (cytoplasm)

3736. KLMA_10654_cycle_accumulation
   KLMA_10654_misf => KLMA_10654_misf2  (endoplasmic reticulum)

3737. KLMA_10654 Mature
   KLMA_10654[Golgi] => KLMA 10654 mature[Golgi]  (Golgi)

3738. KLMA_10655_ERAD2B
   KLMA_10655_misf => KLMA_10655_misf_G1  (endoplasmic reticulum)

3739. KLMA_10655_ER no real function3
   KLMA_10655_misf_G1 => KLMA_10655_misf_G2  (endoplasmic reticulum)

3740. KLMA_10655_ER no real function4
   KLMA_10655_misf_G2 => KLMA_10655_misf_G3  (endoplasmic reticulum)

3741. KLMA 10655 GPImisfoldII
   KLMA_10655_misf_G3 => KLMA_10655_misf_G4  (endoplasmic reticulum)

3742. KLMA_10655_Survaliancecplx formation of misfoled protein_Yos9p_Hrd3p_Hrd1p_Usa1p_Der1p
   KLMA_10655_misf_G4 => KLMA_10655_misf_G5  (endoplasmic reticulum)

3743. KLMA 10655 ERAD sec Dsk2p Rad23p Uba1p complex
   KLMA 10655 misf G6 => KLMA 10655 misfolding  (cytoplasm)

3744. KLMA_10655_degradation_misfolding_c
   KLMA 10655 misfolding => KLMA 10655 subunit  (cytoplasm)